# Cardiolipin Biosynthesis CL(20:4(5Z,8Z,11Z,14Z)/22:6(4Z,7Z,10Z,13Z,16Z,19Z)/22:6(4Z,7Z,10Z,13Z,16Z,19Z)/18:1(11Z)) (SMP0029804, PW030681)

Organism: Homo sapiens
Category: Metabolite Pathway / Metabolic

## Summary
Cardiolipin (CL) is an important component of the inner mitochondrial membrane where it constitutes about 20% of the total lipid composition. It is essential for the optimal function of numerous enzymes that are involved in mitochondrial energy metabolism. (Wikipedia) Cardiolipin biosynthesis occurs mainly in the mitochondria, but there also exists an alternative synthesis route for CDP-diacylglycerol that takes place in the endoplasmic reticulum. This second route may supplement this pathway. All membrane-localized enzymes are coloured dark green in the image. First, dihydroxyacetone phosphate (or glycerone phosphate) from glycolysis is used by the cytosolic enzyme glycerol-3-phosphate dehydrogenase [NAD(+)] to synthesize sn-glycerol 3-phosphate. Second, the mitochondrial outer membrane enzyme glycerol-3-phosphate acyltransferase esterifies an acyl-group to the sn-1 position of sn-glycerol 3-phosphate to form 1-acyl-sn-glycerol 3-phosphate (lysophosphatidic acid or LPA). Third, the enzyme 1-acyl-sn-glycerol-3-phosphate acyltransferase converts LPA into phosphatidic acid (PA or 1,2-diacyl-sn-glycerol 3-phosphate) by esterifying an acyl-group to the sn-2 position of the glycerol backbone. PA is then transferred to the inner mitochondrial membrane to continue cardiolipin synthesis. Fourth, magnesium-dependent phosphatidate cytidylyltransferase catalyzes the conversion of PA into CDP-diacylglycerol. Fifth, CDP-diacylglycerol--glycerol-3-phosphate 3-phosphatidyltransferase synthesizes phosphatidylglycerophosphate (PGP). Sixth, phosphatidylglycerophosphatase and protein-tyrosine phosphatase dephosphorylates PGP to form phosphatidylglycerol (PG). Last, cardiolipin synthase catalyzes the synthesis of cardiolipin by transferring a phosphatidyl group from a second CDP-diacylglycerol to PG. It requires a divalent metal cation cofactor.

## Reactions and transport
1. NADH + Dihydroxyacetone phosphate + Hydrogen Ion => NAD + Glycerol 3-phosphate; catalyst: Glycerol-3-phosphate dehydrogenase [NAD(+)], cytoplasmic (GPD1)
2. Arachidonyl-CoA + Glycerol 3-phosphate => Coenzyme A + LPA(20:4(5Z,8Z,11Z,14Z)/0:0); catalyst: Glycerol-3-phosphate acyltransferase 1, mitochondrial (GPAM)
3. Docosahexaenoyl-CoA + LPA(20:4(5Z,8Z,11Z,14Z)/0:0) => Coenzyme A + PA(20:4(5Z,8Z,11Z,14Z)/22:6(4Z,7Z,10Z,13Z,16Z,19Z)); catalyst: 1-acyl-sn-glycerol-3-phosphate acyltransferase epsilon (AGPAT5)
4. Cytidine triphosphate + PA(20:4(5Z,8Z,11Z,14Z)/22:6(4Z,7Z,10Z,13Z,16Z,19Z)) => CDP-DG(20:4(5Z,8Z,11Z,14Z)/22:6(4Z,7Z,10Z,13Z,16Z,19Z)) + Pyrophosphate; catalyst: Phosphatidate cytidylyltransferase 2 (CDS2); EC 2.7.7.41
5. CDP-DG(20:4(5Z,8Z,11Z,14Z)/22:6(4Z,7Z,10Z,13Z,16Z,19Z)) + Glycerol 3-phosphate => PGP(20:4(5Z,8Z,11Z,14Z)/22:6(4Z,7Z,10Z,13Z,16Z,19Z)) + Cytidine monophosphate; catalyst: CDP-diacylglycerol--glycerol-3-phosphate 3-phosphatidyltransferase, mitochondrial (PGS1); EC 2.7.8.5
6. PGP(20:4(5Z,8Z,11Z,14Z)/22:6(4Z,7Z,10Z,13Z,16Z,19Z)) + Water => PG(20:4(5Z,8Z,11Z,14Z)/22:6(4Z,7Z,10Z,13Z,16Z,19Z)) + Phosphate; catalyst: Phosphatidylglycerophosphatase and protein-tyrosine phosphatase 1 (PTPMT1)
7. CDP-DG(22:6(4Z,7Z,10Z,13Z,16Z,19Z)/18:1(11Z)) + PG(20:4(5Z,8Z,11Z,14Z)/22:6(4Z,7Z,10Z,13Z,16Z,19Z)) => Cytidine monophosphate + CL(20:4(5Z,8Z,11Z,14Z)/22:6(4Z,7Z,10Z,13Z,16Z,19Z)/22:6(4Z,7Z,10Z,13Z,16Z,19Z)/18:1(11Z)); catalyst: Cardiolipin synthase (CRLS1)

## Linked pathways
Glycolysis via Dihydroxyacetone phosphate

## Proteins
Phosphatidate cytidylyltransferase 2 (CDS2, O95674); Cardiolipin synthase (CRLS1, Q9UJA2); CDP-diacylglycerol--glycerol-3-phosphate 3-phosphatidyltransferase, mitochondrial (PGS1, Q32NB8); Glycerol-3-phosphate acyltransferase 1, mitochondrial (GPAM, Q9HCL2); Glycerol-3-phosphate dehydrogenase [NAD(+)], cytoplasmic (GPD1, P21695); Phosphatidylglycerophosphatase and protein-tyrosine phosphatase 1 (PTPMT1, Q8WUK0); 1-acyl-sn-glycerol-3-phosphate acyltransferase epsilon (AGPAT5, Q9NUQ2)

## Metabolites
Arachidonyl-CoA; CDP-DG(20:4(5Z,8Z,11Z,14Z)/22:6(4Z,7Z,10Z,13Z,16Z,19Z)); CDP-DG(22:6(4Z,7Z,10Z,13Z,16Z,19Z)/18:1(11Z)); CL(20:4(5Z,8Z,11Z,14Z)/22:6(4Z,7Z,10Z,13Z,16Z,19Z)/22:6(4Z,7Z,10Z,13Z,16Z,19Z)/18:1(11Z)); Coenzyme A; Cytidine monophosphate; Cytidine triphosphate; Dihydroxyacetone phosphate; Docosahexaenoyl-CoA; Glycerol 3-phosphate; Hydrogen Ion; LPA(20:4(5Z,8Z,11Z,14Z)/0:0); NAD; NADH; PA(20:4(5Z,8Z,11Z,14Z)/22:6(4Z,7Z,10Z,13Z,16Z,19Z)); PG(20:4(5Z,8Z,11Z,14Z)/22:6(4Z,7Z,10Z,13Z,16Z,19Z)); PGP(20:4(5Z,8Z,11Z,14Z)/22:6(4Z,7Z,10Z,13Z,16Z,19Z)); Phosphate; Pyrophosphate; Water

## References
PMID 16678169, PMID 21173190, PMID 22409430, PMID 18238778, PMID 16460752, PMID 24549054, PMID 7772607, PMID 14702039, PMID 17974005